anaerobic energy metabolism (invertebrates, cytosol) in an organism or community that the file does not name
Subsystem of metaCycRxns (SysBioChalmers/RAVEN), a genome-scale metabolic model of an organism or community that the file does not name. It holds 7 reactions.

1. (S)-malate:NAD+ oxidoreductase, EC 1.1.1.37
   L-Malate + NAD <-> NADH + Oxaloacetate + H+

2. GTP:oxaloacetate carboxy-lyase (transphosphorylating), EC 4.1.1.32
   GTP + Oxaloacetate <-> CO2 + GDP + Phosphoenolpyruvate

3. ATP:pyruvate O2-phosphotransferase, EC 2.7.1.40
   ADP + Phosphoenolpyruvate + H+ -> ATP + Pyruvate

4. L-Alanine:2-oxoglutarate aminotransferase, EC 2.6.1.2
   2-Oxoglutarate + L-Alanine <-> L-Glutamate + Pyruvate

5. L-Aspartate:2-oxoglutarate aminotransferase, EC 2.6.1.1
   2-Oxoglutarate + L-Aspartate <-> L-Glutamate + Oxaloacetate

6. ITP:oxaloacetate carboxy-lyase (transphosphorylating), EC 4.1.1.32
   ITP + Oxaloacetate <-> CO2 + IDP + Phosphoenolpyruvate
   Evidence: PMID 15231795

7. L-Alanine racemase, EC 5.1.1.1
   L-Alanine <-> D-Alanine